AGORA2 Bacillus cereus ATCC 14579: N-glycan degradation
Organism: Bacillus cereus ATCC 14579
5 reactions and 5 genes.

reaction | equation | compartment | EC | gene rule | PMID
CMP-N-acetylneuraminate:alpha-N-acetylneuraminyl-2,3-beta-D-galactoside alpha-2,8-N-acetylneuraminyltransferase | CMP-N-acetyl-beta-neuraminate(2-) + alpha-N-acetylneuraminosyl-(2->3)-beta-D-galactosyl-(1->4)-beta-D-glucosylceramide(1-) <=> CMP + GD3 + H+ | cytosol | - | BC4177 | -
CMP-N-acetylneuraminate:alpha-N-acetylneuraminyl-2,3-beta-D-galactoside alpha-2,8-N-acetylneuraminyltransferase | alpha-N-Acetylneuraminyl-2,3-beta-D-galactosyl-R + CMP-N-acetyl-beta-neuraminate(2-) <=> alpha-N-Acetylneuraminyl-2,8-alpha-N-acetylneuraminyl-2,3-beta-D- galactosyl-R + CMP + H+ | cytosol | - | BC4177 | -
Acylneuraminyl hydrolase | N-acetylneuraminate + GT1b <=> GQ1 + H2O | cytosol | - | BC3759 or BC3760 | -
Acylneuraminyl hydrolase | N-acetylneuraminate + D-galactosyl-N-acylsphingosine + H+ <=> N-Acetylneuraminyl-Galactosylceramide + H2O | cytosol | - | BC3760 or BC3759 | -
D-Galactosyl-N-acetyl-D-galactosaminyl-(N-acetylneuraminyl)-D- galactosyl-D-glucosylceramide galactohydrolase | ganglioside GM1 + H2O <=> N-Acetyl-D-galactosaminyl-1,4-beta-N-acetylneuraminyl-2,3-alpha-D- galactosyl-1,4-beta-D-glucosylceramide + D-Galactose | cytosol | - | BC0319 or BC0311 | -